Vitamin B6 metabolism in Escherichia coli 10 0869
Subsystem of AGORA2 Escherichia coli 10 0869, a genome-scale metabolic model of Escherichia coli 10 0869, version 2.01. It holds 15 reactions and 21 genes.

1. Erythrose 4-phosphate dehydrogenase, EC 1.2.1.72
   D-Erythrose 4-phosphate + Water + Nicotinamide adenine dinucleotide <-> 4-Phospho-D-erythronate + 2 proton + Nicotinamide adenine dinucleotide - reduced  (cytosol)
   Genes: (BC20_RS13990 or BC20_RS15980) or (WP_000218480.1 or BC20_RS07815)

2. Erythronate 4-phosphate (4per) dehydrogenase, EC 1.1.1.290
   4-Phospho-D-erythronate + Nicotinamide adenine dinucleotide <-> proton + Nicotinamide adenine dinucleotide - reduced + 2-Oxo-3-hydroxy-4-phosphobutanoate  (cytosol)
   Genes: 1005467.3.2964_3.peg

3. O-Phospho-4-hydroxy-L-threonine:2-oxoglutarate aminotransferase, EC 2.6.1.52
   L-glutamate + 2-Oxo-3-hydroxy-4-phosphobutanoate <-> 2-Oxoglutarate + O-Phospho-4-hydroxy-L-threonine  (cytosol)
   Genes: 1005467.3.943.peg

4. 4-Hydroxy-L-threonine synthase, EC 4.2.3.1
   Water + O-Phospho-4-hydroxy-L-threonine -> 4-Hydroxy-L-threonine + hydrogenphosphate  (cytosol)
   Genes: BC20_RS00550 or WP_000781063.1

5. NAD-dependent threonine 4-phosphate dehydrogenase, EC 1.1.1.262
   Nicotinamide adenine dinucleotide + O-Phospho-4-hydroxy-L-threonine <-> 2-Amino-3-oxo-4-phosphonooxybutyrate + proton + Nicotinamide adenine dinucleotide - reduced  (cytosol)
   Genes: 1005467.3.5265_6.peg

6. 4-hydroxythreonine-4-phosphate dehydrogenase, EC 1.1.1.262
   2-Amino-3-oxo-4-phosphonooxybutyrate + proton -> 3-Amino-2-oxopropyl phosphate + Carbon dioxide  (cytosol)
   Genes: BC20_RS00325 or WP_000241259.1

7. pyridoxine 5-phosphate synthase, EC 2.6.99.2
   3-Amino-2-oxopropyl phosphate + 1-deoxy-D-xylulose 5-phosphate -> 2 Water + proton + Pyridoxine 5-phosphate + hydrogenphosphate  (cytosol)
   Genes: 1005467.3.3221.peg

8. Pyridoxine 5-Phosphate Oxidase, EC 1.4.3.5
   O2 + Pyridoxine 5-phosphate -> Hydrogen peroxide + Pyridoxal 5-phosphate  (cytosol)
   Genes: 1005467.3.2082.peg

9. Pyridoxal 5-Phosphate Phosphatase, EC 3.1.3.74
   Water + Pyridoxal 5-phosphate -> hydrogenphosphate + Pyridoxal  (cytosol)
   Genes: 1005467.3.756_16.peg

10. Pyridoxal Kinase, EC 2.7.1.35
   ATP + Pyridoxal -> ADP + proton + Pyridoxal 5-phosphate  (cytosol)
   Genes: 1005467.3.2080_11.peg or 1005467.3.3061_11.peg

11. pyridoxine 5-phosphate oxidase (anaerboic, EC 1.4.3.5
   Nicotinamide adenine dinucleotide + Pyridoxine 5-phosphate -> proton + Nicotinamide adenine dinucleotide - reduced + Pyridoxal 5-phosphate  (cytosol)

12. 4-(phosphonooxy)threonine:NAD oxidoreductase
   Nicotinamide adenine dinucleotide + O-Phospho-4-hydroxy-L-threonine <-> 3-Amino-2-oxopropyl phosphate + Carbon dioxide + Nicotinamide adenine dinucleotide - reduced  (cytosol)
   Genes: WP_000241259.1 or BC20_RS00325

13. Pyridoxamine Kinase, EC 2.7.1.35
   ATP + Pyridoxamine -> ADP + proton + Pyridoxamine 5-phosphate  (cytosol)
   Genes: (BC20_RS14685 or BC20_RS10210) or (WP_000241692.1 or BC20_RS00555)

14. Pyridoxamine 5-Phosphate Oxidase, EC 1.4.3.5
   Water + O2 + Pyridoxamine 5-phosphate -> Hydrogen peroxide + Ammonium + Pyridoxal 5-phosphate  (cytosol)
   Genes: BC20_RS14675

15. Pyridoxine Kinase, EC 2.7.1.35
   ATP + Pyridoxine -> ADP + proton + Pyridoxine 5-phosphate  (cytosol)
   Genes: (BC20_RS14685 or BC20_RS10210) or (WP_000241692.1 or BC20_RS00555)

Genes: BC20_RS00550, WP_000781063.1, BC20_RS00325, WP_000241259.1, BC20_RS13990, BC20_RS15980, WP_000218480.1, BC20_RS07815, 1005467.3.943.peg, 1005467.3.2082.peg, 1005467.3.3221.peg, 1005467.3.2964_3.peg, 1005467.3.5265_6.peg, BC20_RS14675, BC20_RS14685, BC20_RS10210, WP_000241692.1, BC20_RS00555, 1005467.3.2080_11.peg, 1005467.3.3061_11.peg, 1005467.3.756_16.peg